Path2Models BMID000000141699: Selenocompound metabolism
Organism: Nocardia farcinica (strain IFM 10152)
9 reactions and 11 genes.
The model assigns no subsystems; reactions are grouped by the KEGG pathway of their KEGG reaction, so a group may be only a fragment of its pathway. Arrows are two-way because the pipeline did not curate directions.

1. Hydrogen selenide:NADP+ oxidoreductase, EC 1.8.1.2, 1.8.1.9
   2 H(+) + 3 H2O + 3 NADP(+) + hydrogen selenide <=> 5 H(+) + selenous acid + 3 NADPH  (intracellular)
   Genes: NFA_RS26225 or trxB

2. L-selenocysteine selenide-lyase (L-alanine-forming), EC 4.4.1.16
   H(+) + L-alanine zwitterion + an oxidized electron acceptor + hydrogen selenide <=> AH2 + L-selenocysteine zwitterion  (intracellular)
   Genes: NFA_RS17755

3. O-phosphorylhomoserine:selenocysteine Se-(3-amino-3-carboxypropyl)transferase, EC 2.5.1.-, 2.5.1.48
   H(+) + O-phosphonato-L-homoserine(2-) + L-selenocysteine zwitterion <=> H(+) + L-selenocystathionine + phosphate  (intracellular)
   Genes: NFA_RS23935

4. O4-succinyl-L-homoserine:L-selenocysteine Se-(3-amino-3-carboxypropyl)transferase, EC 2.5.1.48
   H(+) + L-selenocystathionine + succinate(2-) <=> L-selenocysteine zwitterion + O-succinyl-L-homoserinate(1-)  (intracellular)
   Genes: NFA_RS23935

5. ATP:selenate adenylyltransferase, EC 2.7.7.4
   2 H(+) + selenic acid + ATP <=> 2 H(+) + diphosphate(3-) + adenosine 5'-phosphoselenate  (intracellular)
   Genes: NFA_RS07200 or cysD or cysC or cysD or cysN or cysD

6. Selenomethionine:tRNAMet ligase (AMP-forming), EC 6.1.1.10
   diphosphate(3-) + AMP + Sem-tRNA(Met) <=> L-selenomethionine + ATP + tRNA(Met)  (intracellular)
   Genes: metG

7. 5-methyltetrahydropteroyltri-L-glutamate:L-selenohomocysteine Se-methyltransferase, EC 2.1.1.13, 2.1.1.14
   5 H(+) + L-selenomethionine + tetrahydropteroyltri-L-glutamate(4-) <=> 5 H(+) + selenohomocysteine + 5-methyltetrahydropteroyltri-L-glutamate(4-)  (intracellular)
   Genes: metH or metE

8. Se-methyl-L-selenocysteine methaneselenol-lyase (deaminating; pyruvate-forming), EC 4.4.1.16
   H2O + Se-methyl-L-selenocysteine zwitterion <=> NH4(+) + pyruvate + methylselenol  (intracellular)
   Genes: NFA_RS17755

9. methaneselenol:NADP+ oxidoreductase, EC 1.8.1.9
   2 H2O + 2 NADP(+) + methylselenol <=> 2 H(+) + Methylselenic acid + 2 NADPH  (intracellular)
   Genes: NFA_RS26225 or trxB

Genes: NFA_RS26225, trxB, metG, NFA_RS23935, NFA_RS17755, NFA_RS07200, cysD, cysC, cysN, metH, metE